1501391.3 (emmamglass/ProbioticsAndWomensHealth): beta-Alanine metabolism
Organism: Alistipes inops
5 reactions and 5 genes.
The model file names no subsystems; reactions are grouped by the subsystem or pathway that their identifiers have in BiGG, VMH, KEGG or MetaCyc, so a group may be only a fragment of its pathway.
The model names genes by KEGG entries, such as ald:GFH31_02175. These are probably homologs, not this organism's own genes.

reaction | equation | compartment | EC | gene rule | PMID
L-Aspartate 1-Carboxy-Lyase (Beta-Alanine-Forming) | L-Aspartate + H+ => beta-Alanine + CO2 | cytosol | 4.1.1.11, 4.1.1.15 | ald:GFH31_02175 or dys:G7050_14160 | -
3-aminopropanal:NAD+ oxidoreductase | 3-Aminopropanal + H2O + NAD <=> NADH + 2 H+ + beta-Alanine | cytosol | 1.2.1.-, 1.2.1.19, 1.2.1.3 | dhd:Dhaf_2181 | -
Pantoate:Beta-Alanine Ligase (Amp-Forming) | ATP + beta-Alanine + Pantoate => PPi + AMP + 2 H+ + PAN | cytosol | 6.3.2.1 | afd:Alfi_2481 | -
L-Alanine:3-oxopropanoate aminotransferase | L-Alanine + 3-Oxopropanoate <=> Pyruvate + beta-Alanine | cytosol | 2.6.1.18 | - | -
Propanoyl-Coa:(Acceptor) 2,3-Oxidoreductase | Acrylyl-CoA + FADH2 => FAD + Propionyl-CoA | cytosol | 1.3.99.3 | lbj:LBJ_1648 | -

Genes: ald:GFH31_02175, dys:G7050_14160, dhd:Dhaf_2181, lbj:LBJ_1648, afd:Alfi_2481